# Carotenoid biosynthesis - Novosphingobium sp. EMRT-2
KEGG pathway nor00906
Organism: Novosphingobium sp. EMRT-2 (Prokaryotes > Bacteria > Alphaproteobacteria > Novosphingobium)
The steps and any description are KEGG's general ones. This genome's genes are matched to them by orthology.
Class: Metabolism > Metabolism of terpenoids and polyketides

[Lycopene biosynthesis, geranylgeranyl-PP => lycopene (module M00097, complete in this genome)]
1. Geranylgeranyl diphosphate => Prephytoene diphosphate. 2 Geranylgeranyl diphosphate <=> Diphosphate + Prephytoene diphosphate (R02065, EC 2.5.1.32). Catalysed by 15-cis-phytoene synthase: FA702_02275, FA702_16855.
2. Prephytoene diphosphate => 15-cis-Phytoene. Prephytoene diphosphate <=> Diphosphate + 15-cis-Phytoene (R04218, EC 2.5.1.32). Catalysed by 15-cis-phytoene synthase: FA702_02275, FA702_16855.
3. 15-cis-Phytoene => 15,9'-dicis-Phytofluene. Reaction R09653. No gene is listed for this step.
4. 15,9'-dicis-Phytofluene => 9,15,9'-tricis-zeta-Carotene. Reaction R09654. No gene is listed for this step.
5. 9,15,9'-tricis-zeta-Carotene => 9,9'-dicis-zeta-Carotene. Reaction R09655. No gene is listed for this step.
6. 9,9'-dicis-zeta-Carotene => 7,9,9'-tricis-Neurosporene. Reaction R09656. No gene is listed for this step.
7. 7,9,9'-tricis-Neurosporene => 7,9,7',9'-tetracis-Lycopene. Reaction R09658. No gene is listed for this step.
8. 7,9,7',9'-tetracis-Lycopene => Lycopene. Reaction R07512. No gene is listed for this step.
9. From the product of step 2: 15-cis-Phytoene => all-trans-Phytofluene. 15-cis-Phytoene + Acceptor <=> all-trans-Phytofluene + Reduced acceptor (R09692, EC 1.3.99.28, 1.3.99.29, 1.3.99.31). Catalysed by phytoene desaturase: FA702_16865.
10. all-trans-Phytofluene => all-trans-zeta-Carotene. all-trans-Phytofluene + Acceptor <=> all-trans-zeta-Carotene + Reduced acceptor (R04787, EC 1.3.99.28, 1.3.99.29, 1.3.99.31). Catalysed by phytoene desaturase: FA702_16865.
11. all-trans-zeta-Carotene => all-trans-Neurosporene. all-trans-zeta-Carotene + Reduced acceptor + Oxygen <=> all-trans-Neurosporene + 2 H2O + Acceptor (R04798, EC 1.3.99.26, 1.3.99.28, 1.3.99.31). Catalysed by phytoene desaturase: FA702_16865.
12. all-trans-Neurosporene => Lycopene. all-trans-Neurosporene + Reduced acceptor + Oxygen <=> Lycopene + Acceptor + 2 H2O (R04800, EC 1.3.99.26, 1.3.99.31). Catalysed by phytoene desaturase: FA702_16865.

[Zeaxanthin biosynthesis, lycopene => beta-carotene => zeaxanthin (module M01045, complete in this genome)]
1. Lycopene <=> gamma-Carotene (R05341, EC 5.5.1.19). Catalysed by lycopene beta-cyclase: crtY (FA702_16870).
2. gamma-Carotene <=> beta-Carotene (R03824, EC 5.5.1.19). Catalysed by lycopene beta-cyclase: crtY.
3. beta-Carotene => beta-Cryptoxanthin. beta-Carotene + 2 Reduced ferredoxin + H+ + Oxygen <=> beta-Cryptoxanthin + 2 Oxidized ferredoxin + H2O (R07558, EC 1.14.15.24). Catalysed by beta-carotene 3-hydroxylase: FA702_13165.
4. beta-Cryptoxanthin => Zeaxanthin. beta-Cryptoxanthin + 2 Reduced ferredoxin + H+ + Oxygen <=> Zeaxanthin + 2 Oxidized ferredoxin + H2O (R07559, EC 1.14.15.24). Catalysed by beta-carotene 3-hydroxylase: FA702_13165.

[Lutein biosynthesis, plants, lycopene => lutein (module M01040, partly present)]
1. Lycopene => delta-Carotene. Reaction R06963. No gene is listed for this step.
2. delta-Carotene <=> alpha-Carotene (R06962, EC 5.5.1.19). Catalysed by lycopene beta-cyclase: crtY.
3. alpha-Carotene => Zeinoxanthin. alpha-Carotene + 2 Reduced ferredoxin + H+ + Oxygen <=> Zeinoxanthin + 2 Oxidized ferredoxin + H2O (R07530, EC 1.14.15.24). Catalysed by beta-carotene 3-hydroxylase: FA702_13165.
4. Zeinoxanthin => Lutein. Reaction R07531. No gene is listed for this step.

[Further reactions]
- Canthaxanthin => Phoenicoxanthin. Canthaxanthin + 2 Reduced ferredoxin + H+ + Oxygen <=> Phoenicoxanthin + 2 Oxidized ferredoxin + H2O (R07568, EC 1.14.15.24). Catalysed by beta-carotene 3-hydroxylase: FA702_13165.
- Phoenicoxanthin => Astaxanthin. Phoenicoxanthin + 2 Reduced ferredoxin + H+ + Oxygen <=> Astaxanthin + 2 Oxidized ferredoxin + H2O (R07572, EC 1.14.15.24). Catalysed by beta-carotene 3-hydroxylase: FA702_13165.
- Prephytoene diphosphate => 15-cis-Phytoene. Prephytoene diphosphate <=> all-trans-Phytoene + Diphosphate (R07270, EC 2.5.1.32). Catalysed by 15-cis-phytoene synthase: FA702_02275, FA702_16855.
- all-trans-Neurosporene <=> beta-Zeacarotene (R04801, EC 5.5.1.19). Catalysed by lycopene beta-cyclase: crtY.
- beta-Zeacarotene <=> 7,8-Dihydro-beta-carotene (R07856, EC 5.5.1.19). Catalysed by lycopene beta-cyclase: crtY.
- alpha-Cryptoxanthin => Lutein. alpha-Cryptoxanthin + 2 Reduced ferredoxin + H+ + Oxygen <=> Lutein + 2 Oxidized ferredoxin + H2O (R07851, EC 1.14.15.24). Catalysed by beta-carotene 3-hydroxylase: FA702_13165.
- Echinenone => 3'-Hydroxyechinenone. Echinenone + 2 Reduced ferredoxin + H+ + Oxygen <=> 3'-Hydroxyechinenone + 2 Oxidized ferredoxin + H2O (R07561, EC 1.14.15.24). Catalysed by beta-carotene 3-hydroxylase: FA702_13165.
- 3'-Hydroxyechinenone => Adonixanthin. 3'-Hydroxyechinenone + 2 Reduced ferredoxin + H+ + Oxygen <=> Adonixanthin + 2 Oxidized ferredoxin + H2O (R07569, EC 1.14.15.24). Catalysed by beta-carotene 3-hydroxylase: FA702_13165.
- Echinenone => 3-Hydroxyechinenone. Echinenone + 2 Reduced ferredoxin + H+ + Oxygen <=> 3-Hydroxyechinenone + 2 Oxidized ferredoxin + H2O (R07562, EC 1.14.15.24). Catalysed by beta-carotene 3-hydroxylase: FA702_13165.
- 3-Hydroxyechinenone => Adonixanthin. 3-Hydroxyechinenone + 2 Reduced ferredoxin + H+ + Oxygen <=> Adonixanthin + 2 Oxidized ferredoxin + H2O (R07570, EC 1.14.15.24). Catalysed by beta-carotene 3-hydroxylase: FA702_13165.

[Modules complete in this genome]
- Lycopene biosynthesis, geranylgeranyl-PP => lycopene (M00097)
- Zeaxanthin biosynthesis, lycopene => beta-carotene => zeaxanthin (M01045)
